Histidine metabolism in Streptococcus agalactiae GB00654
Subsystem of AGORA2 Streptococcus agalactiae GB00654, a genome-scale metabolic model of Streptococcus agalactiae GB00654, version 2.01. It holds 12 reactions and 4 genes.

- ATP + 5-Phospho-alpha-D-ribose 1-diphosphate → Diphosphate + 1-(5-Phosphoribosyl)-ATP in the cytosol. ATP phosphoribosyltransferase (EC 2.4.2.17), no gene assigned.
- Water + 1-(5-Phosphoribosyl)-ATP → proton + Diphosphate + 1-(5-Phosphoribosyl)-AMP in the cytosol. phosphoribosyl-ATP pyrophosphatase (EC 3.6.1.31), no gene assigned.
- Water + 1-(5-Phosphoribosyl)-AMP → 1-(5-Phosphoribosyl)-5-[(5-phosphoribosylamino)methylideneamino]imidazole-4-carboxamide in the cytosol. phosphoribosyl-AMP cyclohydrolase (EC 3.5.4.19), no gene assigned.
- 1-(5-Phosphoribosyl)-5-[(5-phosphoribosylamino)methylideneamino]imidazole-4-carboxamide ⇌ 5-[(5-phospho-1-deoxyribulos-1-ylamino)methylideneamino]-1-(5-phosphoribosyl)imidazole-4-carboxamide in the cytosol. 1-(5-phosphoribosyl)-5-[(5-phosphoribosylamino)methylideneamino)imidazole-4-carboxamide isomerase (EC 5.3.1.16), no gene assigned.
- L-glutamine + 5-[(5-phospho-1-deoxyribulos-1-ylamino)methylideneamino]-1-(5-phosphoribosyl)imidazole-4-carboxamide → 5-Amino-1-(5-Phospho-D-ribosyl)imidazole-4-carboxamide + D-erythro-1-(Imidazol-4-yl)glycerol 3-phosphate + L-glutamate + proton in the cytosol. Imidazole-glycerol-3-phosphate synthase (EC 2.4.2.-), no gene assigned.
- D-erythro-1-(Imidazol-4-yl)glycerol 3-phosphate → Water + 3-(Imidazol-4-yl)-2-oxopropyl phosphate in the cytosol. imidazoleglycerol-phosphate dehydratase (EC 4.2.1.19), no gene assigned.
- 2-Oxoglutarate + L-Histidinol phosphate ⇌ L-glutamate + 3-(Imidazol-4-yl)-2-oxopropyl phosphate in the cytosol. Histidinol-phosphate aminotransferase (EC 2.6.1.9), no gene assigned.
- N-Formimidoyl-L-glutamate + Water + proton → Formamide + L-glutamate in the cytosol. formimidoylglutamase (EC 3.5.3.8), encoded by SAG0337_RS118675.
- Water + L-Histidinol phosphate → L-Histidinol + hydrogenphosphate in the cytosol. histidinol-phosphatase (EC 3.1.3.15), no gene assigned.
- Water + L-Histidinol + 2 Nicotinamide adenine dinucleotide → 3 proton + L-histidine + 2 Nicotinamide adenine dinucleotide - reduced in the cytosol. histidinol dehydrogenase (EC 1.1.1.23), no gene assigned.
- proton + L-histidine → Carbon dioxide + Histamine in the cytosol. Histidine Decarboxylase (EC 4.1.1.22, 4.1.1.28), encoded by WP_000019275.1 or SAG0337_RS111505.
- Water + N-Formyl-L-aspartate ⇌ L-aspartate + Formate in the cytosol. N-Formyl-L-aspartate amidohydrolase, encoded by SAG0337_RS117540.